Terpenoid backbone biosynthesis in Homo sapiens
Subsystem of m1GEM (ssbio/Alveolar-Macrophage), a genome-scale metabolic model of Homo sapiens. It holds 10 reactions and 8 genes.

1. acetyl-CoA:acetoacetyl-CoA C-acetyltransferase (thioester-hydrolysing, carboxymethyl-forming) (MAR01573), EC 2.3.3.10
   acetoacetyl-CoA + acetyl-CoA + H2O → CoA + H+ + HMG-CoA  (mitochondria)
   Genes: HMGCS2
   Evidence: PMID 11479731, 11087424, 11108725, 1358203, 7893153

2. (2E,6E)-farnesyl-diphosphate:isopentenyl-diphosphate farnesyltranstransferase (adding 7 isopentenyl units) (MAR06901), EC 2.5.1.91
   farnesyl-PP + 7 isopentenyl-pPP → all-trans-decaprenyl-diphosphate + 7 PPi  (cytosol)
   Genes: PDSS1 or PDSS2

3. solanesyl-diphosphate:4-hydroxybenzoate nonaprenyltransferase (MAR06903), EC 2.5.1.39
   4-hydroxybenzoate + all-trans-decaprenyl-diphosphate → 3-decaprenyl-4-hydroxybenzoate + PPi  (mitochondria)
   Genes: COQ2

4. MAR06904, EC 1.14.13.-
   3-decaprenyl-4-hydroxybenzoate + H+ + NADPH + O2 → 3,4-dihydroxy-5-all-trans-decaprenylbenzoate + H2O + NADP+  (mitochondria)
   Genes: COQ6

5. MAR06905, EC 2.1.1.114
   3,4-dihydroxy-5-all-trans-decaprenylbenzoate + SAM → 3-methoxy-4-hydroxy-5-all-trans-decaprenylbenzoate + H+ + SAH  (mitochondria)
   Genes: COQ3

6. MAR06906, EC 4.1.1.-
   3-methoxy-4-hydroxy-5-all-trans-decaprenylbenzoate + H+ → 2-methoxy-6-(all-trans-decaprenyl)phenol + CO2  (mitochondria)

7. MAR06907, EC 1.14.13.-
   2-methoxy-6-(all-trans-decaprenyl)phenol + H+ + NADPH + O2 → 2-methoxy-6-all trans-decaprenyl-2-methoxy-1,4-benzoquinol + H2O + NADP+  (mitochondria)
   Genes: COQ6

8. MAR06908, EC 2.1.1.201
   2-methoxy-6-all trans-decaprenyl-2-methoxy-1,4-benzoquinol + SAM → 6-methoxy-3-methyl-2-all-trans-decaprenyl-1,4-benzoquinol + H+ + SAH  (mitochondria)
   Genes: COQ5

9. MAR06909, EC 1.14.-.-
   6-methoxy-3-methyl-2-all-trans-decaprenyl-1,4-benzoquinol + H+ + NADPH + O2 → 3-demethylubiquinol-10 + H2O + NADP+  (mitochondria)
   Genes: COQ7

10. MAR06910, EC 2.1.1.64
   3-demethylubiquinol-10 + SAM → H+ + SAH + ubiquinol  (mitochondria)
   Genes: COQ3

Genes: HMGCS2, PDSS1, PDSS2, COQ2, COQ6, COQ3, COQ5, COQ7